One subsystem of AGORA2 Bacillus mycoides AH603, a genome-scale metabolic model of Bacillus mycoides AH603, version 2.01: 40 reactions and 50 genes.

1. alcophosphamide:NAD+ oxidoreductase
   Aldophosphamide + H+ + NADH <=> Alcophosphamide + NAD+  (cytosol)
   Genes: WP_033706484.1 or BCERE0026_RS20595 or BCERE0026_RS10275 or WP_016094732.1 or WP_002065668.1 or WP_033707066.1 or BCERE0026_RS12180 or WP_033707615.1

2. benzene-1,4-dicarboxylate, NADH:oxygen oxidoreductase
   1,4-Benzenedicarboxylic acid + H+ + NADH + O2 => (3S,4R)-3,4-Dihydroxycyclohexa-1,5-diene-1,4-dicarboxylate + NAD+  (cytosol)
   Genes: WP_002064481.1

3. 2-carboxybenzaldehyde dehydrogenase
   H2O + NAD+ + o-Formylbenzoic acid <=> 2 H+ + NADH + Phthalate  (cytosol)
   Genes: WP_033706770.1 or WP_002066806.1 or BCERE0026_RS10995 or BCERE0026_RS17710

4. Cyclohexylamine:oxygen oxidoreductase (deaminating)
   Cyclohexylamine + H2O + O2 => Cyclohexanone + Hydrogen peroxide + Ammonium  (cytosol)
   Genes: BCERE0026_RS21135 or WP_002067402.1

5. cyclohexane-1,2-dione acylhydrolase (decyclizing)
   6-Oxohexanoate + H+ <=> Cyclohexan-1,2-dione + H2O  (cytosol)
   Genes: WP_002063513.1 or BCERE0026_RS01125

6. Acetyl-CoA:chloramphenicol O3-acetyltransferase
   Acetyl-CoA + Chloramphenicol <=> Chloramphenicol 3-acetate + CoA  (cytosol)
   Genes: WP_002067669.1 or BCERE0026_RS22165

7. cis-3-Chloro-2-propene-1-ol:NAD+ oxidoreductase
   cis-3-Chloro-2-propene-1-ol + NAD+ <=> cis-3-Chloroallyl aldehyde + H+ + NADH  (cytosol)
   Genes: WP_016094732.1 or BCERE0026_RS10275 or WP_033707615.1 or WP_002065668.1 or WP_033707066.1 or BCERE0026_RS12180 or WP_033706484.1 or BCERE0026_RS20595

8. Cyromazine hydrolase
   Cyclopropylmelamine + H2O + H+ <=> N-Cyclopropylammeline + Ammonium  (cytosol)
   Genes: BCERE0026_RS20800

9. N-Cyclopropylammeline Hydrolase
   N-Cyclopropylammeline + H2O + H+ <=> N-Cyclopropylammelide + Ammonium  (cytosol)
   Genes: BCERE0026_RS20800

10. N-Cyclopropylammelide Hydrolase
   N-Cyclopropylammelide + H2O + H+ <=> Cyanuric acid + Cyclopropylamine  (cytosol)
   Genes: BCERE0026_RS20800

11. Cephalosporin-C acetylhdrolase
   Cephalosporin C + H2O <=> Acetate + Deacetylcephalosporin C + H+  (cytosol)
   Genes: WP_002066256.1

12. Malonyl-CoA:3,4-dichloroaniline N-malonyltransferase
   3,4-Dichloroaniline + Malonyl-CoA <=> N-(3,4-Dichlorophenyl)-malonamate + CoA  (cytosol)
   Genes: BCERE0026_RS16125

13. Dichloromethane chloride-lyase (chloride-hydrolysing)
   Dichloromethane + H2O <=> 2 Hydrochloric Acid + formaldehyde  (cytosol)
   Genes: BCERE0026_RS01695 or BCERE0026_RS05460

14. formaldehyde:NAD+ oxidoreductase (mycothiol-formylating)
   formaldehyde + Mycothiol + NAD+ <=> H+ + NADH + S-Formylmycothiol  (cytosol)
   Genes: BCERE0026_RS10995 or BCERE0026_RS17710 or WP_033706770.1 or WP_002066806.1

15. 5,6-dihydro-5-fluorouracil amidohydrolase
   5,6-Dihydro-5-fluorouracil + H2O <=> alpha-Fluoro-beta-ureidopropionic acid + H+  (cytosol)
   Genes: BCERE0026_RS26100 or BCERE0026_RS12495 or BCERE0026_RS10145

16. 5-deoxy-5-fluorocytidine aminohydrolase
   5-Deoxy-5-fluorocytidine + H2O + H+ <=> 5-Deoxy-5-fluorouridine + Ammonium  (cytosol)
   Genes: BCERE0026_RS19575

17. S-adenosyl-L-methionine:erythromycin-D 3-O-methyltransferase
   S-Adenosyl-L-homocysteine + Erythromycin B + H+ <=> S-Adenosyl-L-methionine + Erythromycin D  (cytosol)
   Genes: WP_002064272.1 or BCERE0026_RS05510

18. S-adenosyl-L-methionine:erythromycin-C 3-O-methyltransferase
   S-Adenosyl-L-homocysteine + Erythromycin A + H+ <=> S-Adenosyl-L-methionine + Erythromycin C  (cytosol)
   Genes: BCERE0026_RS05510 or WP_002064272.1

19. ATP:5-fluorodeoxyuridine 5-phosphotransferase
   5-Fluorodeoxyuridine + ATP <=> 5-Fluorodeoxyuridine monophosphate + ADP  (cytosol)
   Genes: WP_002064456.1

20. 5-fluorouridine monophosphate:diphosphate phospho-alpha-D-ribosyl-transferase
   5-Fluorouracil + H+ + 5-Phospho-alpha-D-ribose 1-diphosphate <=> 5-Fluorouridine monophosphate + Diphosphate  (cytosol)
   Genes: BCERE0026_RS01425 or WP_016096972.1

21. ATP:guanidinoethyyl-methyl-phosphate phosphotransferase
   ATP + Guanidinoethyl methyl phosphate <=> ADP + H+ + N-Phosphoguanidinoethyl methyl phosphate  (cytosol)
   Genes: BCERE0026_RS18475

22. 2-hydroxybiphenyl-2-sulfinate sulfohydrolase
   H2O + 2-(2-Hydroxyphenyl)benzenesulfinate <=> 2-Hydroxybiphenyl + H+ + Sulfite  (cytosol)
   Genes: BCERE0026_RS18665 or WP_033706349.1 or WP_002066939.1

23. Trichloroethanol:NAD+ Oxidoreductase, EC 1.1.1.1
   Chloral Hydrate + H+ + NADH => Trichloroethanol + H2O + NAD+  (cytosol)
   Genes: BCERE0026_RS20595 or WP_033706484.1 or WP_002065668.1 or WP_033707066.1 or BCERE0026_RS12180 or WP_033707615.1 or BCERE0026_RS10275 or WP_016094732.1

24. 4-Hydroxymethylsalicylaldehyde: NAD+ Oxidoreductase
   2-Hydroxy-4-hydroxymethyl-benzaldehyde + H2O + NAD+ <=> 4-Hydroxymethylsalicylate + 2 H+ + NADH  (cytosol)
   Genes: WP_002066806.1 or WP_033706770.1 or BCERE0026_RS17710 or BCERE0026_RS10995

25. 1-Hydroxy-2-naphthaldehyde: NAD+ Oxidoreductase
   1-Hydroxy-2-naphthaldehyde + H2O + NAD+ <=> 1-Hydroxy-2-naphthoate + 2 H+ + NADH  (cytosol)
   Genes: BCERE0026_RS17710 or BCERE0026_RS10995 or WP_002066806.1 or WP_033706770.1

26. 4-hydroxy-5-phenyltetrahydro-1,3-oxazin-2-one:NAD+ oxidoreductase
   4-Hydroxy-5-phenyltetrahydro-1,3-oxazin-2-one + NAD+ <=> 5-Phenyl-1,3-oxazinane-2,4-dione + H+ + NADH  (cytosol)
   Genes: WP_016094732.1 or BCERE0026_RS10275 or WP_002065668.1 or WP_033707066.1 or BCERE0026_RS12180 or WP_033707615.1 or WP_033706484.1 or BCERE0026_RS20595

27. Isopenicillin N epimerase?è
   Isopenicillin N <=> Penicillin N  (cytosol)
   Genes: WP_033706863.1 or WP_033706458.1

28. ATP:5-methyldeoxycytidine-5-phosphate phosphotransferase
   ATP + Deoxy-5-methylcytidylate <=> 5-Methyldeoxycytidine diphosphate + ADP  (cytosol)
   Genes: WP_002064732.1 or WP_002014544.1

29. 3-Methylsalicylaldehyde: NAD+ Oxidoreductase
   H2O + 2-Hydroxy-3-methylbenzaldehyde + NAD+ <=> 3-Methylsalicylate + 2 H+ + NADH  (cytosol)
   Genes: WP_002066806.1 or WP_033706770.1 or BCERE0026_RS17710 or BCERE0026_RS10995

30. 1-Naphthaldehyde: NAD+ Oxidoreductase
   1-Naphthaldehyde + H2O + NAD+ <=> alpha-Naphthoic acid + 2 H+ + NADH  (cytosol)
   Genes: BCERE0026_RS17710 or BCERE0026_RS10995 or WP_002066806.1 or WP_033706770.1

31. 2-Naphthaldehyde: NAD+ Oxidoreductase
   2-Naphthaldehyde + H2O + NAD+ <=> beta-Naphthoic acid + 2 H+ + NADH  (cytosol)
   Genes: WP_002066806.1 or WP_033706770.1 or BCERE0026_RS17710 or BCERE0026_RS10995

32. Penicillin hydrolase
   H2O + Penicillin <=> H+ + Penicilloic acid  (cytosol)
   Genes: BCERE0026_RS10145 or BCERE0026_RS12495 or BCERE0026_RS26100

33. Penicillin G Hydrolase
   H2O + Penicillin G => Benzylpenicilloic acid + H+  (cytosol)
   Genes: BCERE0026_RS12495 or BCERE0026_RS10145 or BCERE0026_RS26100

34. Paraoxon Hydrolase
   H2O + Paraoxon <=> 4-nitrophenolate + Diethylphosphoric acid + H+  (cytosol)
   Genes: WP_002166111.1 or BCERE0026_RS06040

35. Parathion Hydrolase
   H2O + Parathion <=> 4-nitrophenolate + Diethylthiophosphoric acid + H+  (cytosol)
   Genes: BCERE0026_RS06040 or WP_002166111.1

36. 2-phenyl-1,3-propanediol monocarbamate:NAD+ oxidoreductase
   2-Phenyl-1,3-propanediol monocarbamate + NAD+ <=> 3-Carbamoyl-2-phenylpropionaldehyde + H+ + NADH  (cytosol)
   Genes: WP_033707615.1 or WP_033707066.1 or BCERE0026_RS12180 or WP_002065668.1 or BCERE0026_RS10275 or WP_016094732.1 or BCERE0026_RS20595 or WP_033706484.1

37. ATP:streptomycin 6-phosphotransferase
   ATP + Streptomycin <=> ADP + Streptomycin 6-phosphate  (cytosol)
   Genes: BCERE0026_RS00040 or BCERE0026_RS00045

38. trans-3-Chloro-2-propene-1-ol:NAD+ oxidoreductase
   NAD+ + trans-3-Chloro-2-propene-1-ol <=> H+ + NADH + trans-3-Chloroallyl aldehyde  (cytosol)
   Genes: WP_033706484.1 or BCERE0026_RS20595 or WP_016094732.1 or BCERE0026_RS10275 or WP_002065668.1 or WP_033707066.1 or BCERE0026_RS12180 or WP_033707615.1

39. 6-thioinosine 5-monophosphate:NAD+ oxidoreductase
   6-Thioinosine 5-monophosphate + H2O + NAD+ <=> 6-Thioxanthine 5-monophosphate + H+ + NADH  (cytosol)
   Genes: WP_002107266.1

40. ATP:viomycin O-phosphotransferase
   ATP + Viomycin <=> ADP + H+ + O-Phosphoviomycin  (cytosol)
   Genes: BCERE0026_RS20185 or WP_002088673.1 or WP_002010051.1 or WP_002063784.1

Genes: WP_033706484.1, BCERE0026_RS20595, BCERE0026_RS10275, WP_016094732.1, WP_002065668.1, WP_033707066.1, BCERE0026_RS12180, WP_033707615.1, WP_002064481.1, WP_033706770.1, WP_002066806.1, BCERE0026_RS10995, BCERE0026_RS17710, BCERE0026_RS21135, WP_002067402.1, WP_002063513.1, BCERE0026_RS01125, WP_002067669.1, BCERE0026_RS22165, BCERE0026_RS20800, WP_002066256.1, BCERE0026_RS16125, BCERE0026_RS01695, BCERE0026_RS05460, BCERE0026_RS26100, BCERE0026_RS12495, BCERE0026_RS10145, BCERE0026_RS19575, WP_002064272.1, BCERE0026_RS05510, WP_002064456.1, BCERE0026_RS01425, WP_016096972.1, BCERE0026_RS18475, BCERE0026_RS18665, WP_033706349.1, WP_002066939.1, WP_033706863.1, WP_033706458.1, WP_002064732.1, WP_002014544.1, WP_002166111.1, BCERE0026_RS06040, BCERE0026_RS00040, BCERE0026_RS00045, WP_002107266.1, BCERE0026_RS20185, WP_002088673.1, WP_002010051.1, WP_002063784.1

Subsystem: Xenobiotics metabolism